One subsystem of AGORA2 Helicobacter pylori GAM210Bi, a genome-scale metabolic model of Helicobacter pylori GAM210Bi, version 2.01: 13 reactions and 11 genes.
Reactions are grouped by the subsystem they have in other AGORA2 strains.

reaction | equation | compartment | EC | gene rule | PMID
3-Mercaptopyruvate:Cyanide Sulfurtransferase | 3-mercaptopyruvate + Sulfite → Pyruvate + thiosulfate(2-) | cytoplasm | 2.8.1.2 | WP_025453929.1 or HMPREF1404_RS08585 or WP_001155634.1 | -
3-Mercaptopyruvate Sulfurtransferase | hydrogen cyanide + 3-mercaptopyruvate → H+ + Pyruvate + thiocyanate | cytoplasm | 2.8.1.2 | WP_001155634.1 or WP_025453929.1 or HMPREF1404_RS08585 | -
L-methionine-S-oxide reductase, reversible | L-Methionine Sulfoxide + Reduced thioredoxin ⇌ H2O + L-methionine + Oxidized thioredoxin | cytoplasm | 1.8.4.13, 1.8.4.14 | HMPREF1404_RS08740 | -
Methionine Adenosyltransferase | ATP + H2O + L-methionine → S-Adenosyl-L-methionine + phosphate + Diphosphate | cytoplasm | 2.5.1.6 | HMPREF1404_RS08885 | -
S-ribosylhomocysteine cleavage enzyme | S-Ribosyl-L-homocysteine → 4,5-dihydroxy-2,3-pentanedione + L-homocysteine | cytoplasm | 4.4.1.21 | HMPREF1404_RS07500 | -
Cystathionine Beta-Synthase | L-homocysteine + L-serine → L-cystathionine + H2O | cytoplasm | 4.2.1.22 | 1159032.3.1494_8.peg | -
Cystathionine G-Lyase | L-cystathionine + H2O → 2-Oxobutanoate + L-cysteine + Ammonium | cytoplasm | 4.4.1.1 | HMPREF1404_RS07505 | -
O-succinylhomoserine lyase (elimination), reversible | H2O + O-Succinyl-L-homoserine ⇌ 2-Oxobutanoate + H+ + Ammonium + Succinate | cytoplasm | 4.2.99.9 | WP_025453988.1 | -
O-succinylhomoserine lyase reversible | L-cysteine + O-Succinyl-L-homoserine ⇌ L-cystathionine + H+ + Succinate | cytoplasm | 4.2.99.9 | WP_025453988.1 | -
Cysteine Desulfhydrase | L-cysteine + H2O → Hydrogen sulfide + Ammonium + Pyruvate | cytoplasm | 4.4.1.1 | HMPREF1404_RS07505 | -
cysteine synthase | O-Acetyl-L-serine + Hydrogen sulfide → Acetate + L-cysteine + H+ | cytoplasm | 2.5.1.47 | 1159032.3.1494_8.peg | -
Serine acetyltransferase (EC 2.3.1.30) | Acetyl-CoA + L-serine → O-Acetyl-L-serine + CoA | cytoplasm | 2.3.1.30 | 1159032.3.1005_1.peg | -
L-Serine Ammonia-Lyase Ec:4.3.1.17 | L-serine → Ammonium + Pyruvate | cytoplasm | 4.3.1.17 | HMPREF1404_RS03335 and HMPREF1404_RS03335 | -

Subsystem: Methionine and cysteine metabolism